iKS1119 (Aruldoss-Immanuel/Community_model): Fructose and mannose metabolism
Organism: Bacteroides thetaiotaomicron VPI-5482
9 reactions and 17 genes.
The model file names no subsystems; reactions are grouped by the subsystem or pathway that their identifiers have in BiGG, VMH, KEGG or MetaCyc, so a group may be only a fragment of its pathway.

reaction | equation | compartment | EC | gene rule | PMID
FK: Fucokinase | L-Fucose + ATP => L-Fucose 1-phosphate + H+ + ADP | cytosol | 2.7.1.52 | BT_2128 | -
F1PGT: fucose-1-phosphate guanylyltransferase | L-Fucose 1-phosphate + GTP + H+ <=> Diphosphate + GDP-L-fucose | cytosol | 2.7.7.30 | BT_2128 | -
FBA2: D-Fructose 1-phosphate D-glyceraldehyde-3-phosphate-lyase | D-Fructose 1-phosphate <=> D-Glyceraldehyde + Dihydroxyacetone phosphate | cytosol | 4.1.2.13 | BT_1106 or BT_1659 or BT_1691 | -
GFUCS: GDP-L-fucose synthase | GDP-4-dehydro-6-deoxy-D-mannose + NADPH + H+ => NADP+ + GDP-L-fucose | cytosol | 1.1.1.271 | BT_1225 | -
MAN1PT2r: mannose-1-phosphate guanylyltransferase (GDP) reversible | H+ + GDP + D-Mannose 1-phosphate <=> GDP-D-mannose + Phosphate | cytosol | - | BT_0558 or BT_1633 or BT_2781 | -
RMNt: L-rhamnose transport via proton symport | L-Rhamnose [extracellular space] + H+ [extracellular space] => H+ [cytosol] + L-Rhamnose [cytosol] | several | - | BT_2953 or BT_3765 | -
MANA4: mannase | "mannotriose (beta-1,4)" + H2O <=> D-Galactose + Melibiose | cytosol | - | BT_1871 or BT_2851 or BT_3065 or BT_3131 or BT_3133 or BT_3410 | -
BFBP: "Beta-D-Fructose 1,6-bisphosphate 1-phosphohydrolase" | "Beta-D-Fructose 1,6-bisphosphate" + H2O => Beta-D-Fructose 6-phosphate + Phosphate | cytosol | 3.1.3.11 | BT_1228 | - Closed in the default model.
MAN1PT: Mannose 1 phosphate guanylyltransferase | GTP + H+ + D-Mannose 1-phosphate => GDP-D-mannose + Diphosphate | cytosol | 2.7.7.13 | BT_0558 or BT_2781 | - Closed in the default model.

Genes: BT_2128, BT_1106, BT_1659, BT_1691, BT_1225, BT_0558, BT_1633, BT_2781, BT_2953, BT_3765, BT_1871, BT_2851, BT_3065, BT_3131, BT_3133, BT_3410, BT_1228